A KEGG organism pathway
Organism: Desulforamulus reducens (Prokaryotes > Bacteria > Clostridia > Desulforamulus)
Derived from the reference map by orthology, which does not show that the pathway is active here.

## Reaction sequence 1
1. Uroporphyrinogen III => Precorrin 2. 2 S-Adenosyl-L-methionine + Uroporphyrinogen III <=> 2 S-Adenosyl-L-homocysteine + Precorrin 2 (R03194, EC 2.1.1.107). Catalysed by uroporphyrinogen III methyltransferase / synthase: Dred_2162.
2. Precorrin 2 => Sirohydrochlorin. Precorrin 2 + NAD+ <=> Sirohydrochlorin + NADH + H+ (R03947, EC 1.3.1.76). Catalysed by precorrin-2 dehydrogenase: Dred_2165.
3. Sirohydrochlorin => Cobalt-sirohydrochlorin. Sirohydrochlorin + Cobalt ion <=> Cobalt-sirohydrochlorin + 2 H+ (R05807, EC 4.99.1.3). Catalysed by sirohydrochlorin cobaltochelatase: Dred_2730; sirohydrochlorin cobaltochelatase: Dred_2707.
4. Cobalt-sirohydrochlorin => Cobalt-factor III. Cobalt-sirohydrochlorin + S-Adenosyl-L-methionine <=> Cobalt-factor III + S-Adenosyl-L-homocysteine (R05808, EC 2.1.1.151). Catalysed by precorrin-2/cobalt-factor-2 C20-methyltransferase: Dred_2735.
5. Cobalt-factor III => Cobalt-precorrin 4. S-Adenosyl-L-methionine + Cobalt-factor III + Reduced acceptor <=> S-Adenosyl-L-homocysteine + Cobalt-precorrin 4 + Acceptor (R11580, EC 2.1.1.272). Catalysed by precorrin-3B C17-methyltransferase / cobalt-factor III methyltransferase: Dred_2709.
6. Cobalt-precorrin 4 => Cobalt-precorrin 5A. Cobalt-precorrin 4 + S-Adenosyl-L-methionine <=> Cobalt-precorrin 5A + S-Adenosyl-L-homocysteine (R05810, EC 2.1.1.271). Catalysed by precorrin-4/cobalt-precorrin-4 C11-methyltransferase: Dred_2711.
7. Cobalt-precorrin 5A => Cobalt-precorrin 5B. Cobalt-precorrin 5A + H2O <=> Cobalt-precorrin 5B + Acetaldehyde (R07772, EC 3.7.1.12). Catalysed by cobalt-precorrin 5A hydrolase: Dred_2710.
8. Cobalt-precorrin 5B => Cobalt-precorrin 6. Cobalt-precorrin 5B + S-Adenosyl-L-methionine <=> Cobalt-precorrin 6 + S-Adenosyl-L-homocysteine (R07773, EC 2.1.1.195). Catalysed by cobalt-precorrin-5B (C1)-methyltransferase: Dred_2714.
9. Cobalt-precorrin 6 => Cobalt-dihydro-precorrin 6. Cobalt-precorrin 6 + NADH + H+ <=> Cobalt-dihydro-precorrin 6 + NAD+ (R05812, EC 1.3.1.106). Catalysed by precorrin-6A/cobalt-precorrin-6A reductase: Dred_2708.
10. Cobalt-dihydro-precorrin 6 => Cobalt-precorrin 7. Cobalt-dihydro-precorrin 6 + S-Adenosyl-L-methionine <=> Cobalt-precorrin 7 + S-Adenosyl-L-homocysteine + CO2 (R07774, EC 2.1.1.196). Catalysed by cobalt-precorrin-6B (C15)-methyltransferase: Dred_2712.
11. Cobalt-precorrin 7 => Cobalt-precorrin 8. Cobalt-precorrin 7 + S-Adenosyl-L-methionine <=> Cobalt-precorrin 8 + S-Adenosyl-L-homocysteine (R07775, EC 2.1.1.289). Catalysed by cobalt-precorrin-7 (C5)-methyltransferase: Dred_2713.
12. Cobalt-precorrin 8 <=> Cobyrinate (R05814, EC 5.4.99.60). Catalysed by precorrin-8X/cobalt-precorrin-8 methylmutase: Dred_2706.
13. Cobyrinate => Cob(II)yrinate a,c diamide. Cobyrinate + 2 L-Glutamine + 2 ATP + 2 H2O <=> Cob(II)yrinate a,c diamide + 2 L-Glutamate + 2 ADP + 2 Orthophosphate (R05815, EC 6.3.5.11). Catalysed by cobyrinic acid a,c-diamide synthase: Dred_2715, Dred_3196.

## Reaction sequence 2
1. L-Aspartate => Iminoaspartate. L-Aspartate + Oxygen <=> Iminoaspartate + Hydrogen peroxide (R00481, EC 1.4.3.16). Catalysed by L-aspartate oxidase: Dred_0164.
2. Iminoaspartate => Quinolinate. Quinolinate + 2 H2O + Orthophosphate <=> Iminoaspartate + Glycerone phosphate (R04292, EC 2.5.1.72). Catalysed by quinolinate synthase: Dred_0163.
3. Quinolinate => Nicotinate D-ribonucleotide. Nicotinate D-ribonucleotide + Diphosphate + CO2 <=> Quinolinate + 5-Phospho-alpha-D-ribose 1-diphosphate (R03348, EC 2.4.2.19). Catalysed by nicotinate-nucleotide pyrophosphorylase (carboxylating): Dred_0165.
4. Nicotinate D-ribonucleotide => Deamino-NAD+. ATP + Nicotinate D-ribonucleotide <=> Diphosphate + Deamino-NAD+ (R03005, EC 2.7.7.18). Catalysed by nicotinate-nucleotide adenylyltransferase: Dred_2519.
5. Deamino-NAD+ => NAD+. ATP + Deamino-NAD+ + Ammonia <=> AMP + Diphosphate + NAD+ (R00189, EC 6.3.1.5). Catalysed by NAD+ synthase: Dred_1657. Alternatively: ATP + Deamino-NAD+ + L-Glutamine + H2O <=> AMP + Diphosphate + NAD+ + L-Glutamate (R00257, EC 6.3.5.1). Catalysed by NAD+ synthase (glutamine-hydrolysing): Dred_1460.

## Reaction sequence 3
1. UMP <=> UDP. ATP + UMP <=> ADP + UDP (R00158, EC 2.7.4.22). Catalysed by uridylate kinase: Dred_1976.
2. UDP <=> UTP. ATP + UDP <=> ADP + UTP (R00156, EC 2.7.4.6). Catalysed by nucleoside-diphosphate kinase: Dred_0127.
3. UTP => CTP. ATP + UTP + Ammonia <=> ADP + Orthophosphate + CTP (R00571, EC 6.3.4.2). Catalysed by CTP synthase: Dred_3181. Alternatively: ATP + UTP + L-Glutamine + H2O <=> ADP + Orthophosphate + CTP + L-Glutamate (R00573, EC 6.3.4.2). Catalysed by CTP synthase: Dred_3181.
4. CTP <=> CDP. ATP + CDP <=> ADP + CTP (R00570, EC 2.7.4.6). Catalysed by nucleoside-diphosphate kinase: Dred_0127.

## Reaction sequence 4
1. L-Valine <=> 3-Methyl-2-oxobutanoic acid. L-Valine + 2-Oxoglutarate <=> 3-Methyl-2-oxobutanoic acid + L-Glutamate (R01214, EC 2.6.1.42). Catalysed by branched-chain amino acid aminotransferase: Dred_2144.
2. 3-Methyl-2-oxobutanoic acid => 2-Dehydropantoate. 5,10-Methylenetetrahydrofolate + 3-Methyl-2-oxobutanoic acid + H2O <=> Tetrahydrofolate + 2-Dehydropantoate (R01226, EC 2.1.2.11). Catalysed by 3-methyl-2-oxobutanoate hydroxymethyltransferase: Dred_0160, Dred_1788.
3. 2-Dehydropantoate => (R)-Pantoate. (R)-Pantoate + NADP+ <=> 2-Dehydropantoate + NADPH + H+ (R02472, EC 1.1.1.169). Catalysed by 2-dehydropantoate 2-reductase: Dred_1323.
4. New starting compound: L-Aspartate => beta-Alanine. L-Aspartate <=> beta-Alanine + CO2 (R00489, EC 4.1.1.11). Catalysed by aspartate 1-decarboxylase: Dred_0162, Dred_1790.
5. (R)-Pantoate + beta-Alanine => Pantothenate. ATP + (R)-Pantoate + beta-Alanine <=> AMP + Diphosphate + Pantothenate (R02473, EC 6.3.2.1). Catalysed by pantoate--beta-alanine ligase: Dred_0161, Dred_1789.

## Reaction sequence 5
1. Pantothenate => D-4'-Phosphopantothenate. ATP + Pantothenate <=> ADP + D-4'-Phosphopantothenate (R03018, EC 2.7.1.33). Catalysed by type III pantothenate kinase: Dred_0171, Dred_1791.
2. D-4'-Phosphopantothenate => (R)-4'-Phosphopantothenoyl-L-cysteine. CTP + D-4'-Phosphopantothenate + L-Cysteine <=> CMP + Diphosphate + (R)-4'-Phosphopantothenoyl-L-cysteine (R04231, EC 6.3.2.5). Catalysed by phosphopantothenoylcysteine decarboxylase / phosphopantothenate---cysteine ligase: Dred_1702.
3. (R)-4'-Phosphopantothenoyl-L-cysteine => Pantetheine 4'-phosphate. (R)-4'-Phosphopantothenoyl-L-cysteine <=> Pantetheine 4'-phosphate + CO2 (R03269, EC 4.1.1.36). Catalysed by phosphopantothenoylcysteine decarboxylase / phosphopantothenate---cysteine ligase: Dred_1702.
4. Pantetheine 4'-phosphate => Dephospho-CoA. ATP + Pantetheine 4'-phosphate <=> Diphosphate + Dephospho-CoA (R03035, EC 2.7.7.3). Catalysed by pantetheine-phosphate adenylyltransferase: Dred_2084.
5. Dephospho-CoA => CoA. ATP + Dephospho-CoA <=> ADP + CoA (R00130, EC 2.7.1.24). Catalysed by dephospho-CoA kinase: Dred_1596.

## Reaction sequence 6
1. IMP => N6-(1,2-Dicarboxyethyl)-AMP. GTP + IMP + L-Aspartate <=> GDP + Orthophosphate + N6-(1,2-Dicarboxyethyl)-AMP (R01135, EC 6.3.4.4). Catalysed by adenylosuccinate synthase: Dred_3300.
2. N6-(1,2-Dicarboxyethyl)-AMP => AMP. N6-(1,2-Dicarboxyethyl)-AMP <=> Fumarate + AMP (R01083, EC 4.3.2.2). Catalysed by adenylosuccinate lyase: Dred_2370.
3. AMP => ADP. ATP + AMP <=> 2 ADP (R00127, EC 2.7.4.3). Catalysed by adenylate kinase: Dred_1718.
4. ADP => ATP. ATP + NDP <=> ADP + Nucleoside triphosphate (R00331, EC 2.7.4.6). Catalysed by nucleoside-diphosphate kinase: Dred_0127.

## Reaction sequence 7
1. Tetrahydrofolate => 5,10-Methylenetetrahydrofolate. 5,10-Methylenetetrahydrofolate + Glycine + H2O <=> Tetrahydrofolate + L-Serine (R00945, EC 2.1.2.1). Catalysed by glycine hydroxymethyltransferase: Dred_3162.
2. 5,10-Methylenetetrahydrofolate <=> 5,10-Methenyltetrahydrofolate. 5,10-Methylenetetrahydrofolate + NADP+ <=> 5,10-Methenyltetrahydrofolate + NADPH (R01220, EC 1.5.1.5). Catalysed by methylenetetrahydrofolate dehydrogenase (NADP+) / methenyltetrahydrofolate cyclohydrolase: Dred_1073.
3. 5,10-Methenyltetrahydrofolate <=> 10-Formyltetrahydrofolate. 5,10-Methenyltetrahydrofolate + H2O <=> 10-Formyltetrahydrofolate + H+ (R01655, EC 3.5.4.9). Catalysed by methylenetetrahydrofolate dehydrogenase (NADP+) / methenyltetrahydrofolate cyclohydrolase: Dred_1073; methenyltetrahydrofolate cyclohydrolase: Dred_1074.
4. 10-Formyltetrahydrofolate => Tetrahydrofolate. Tetrahydrofolate + Formate + ATP <=> ADP + Orthophosphate + 10-Formyltetrahydrofolate (R00943, EC 6.3.4.3). Catalysed by formate--tetrahydrofolate ligase: Dred_0129.

## Reaction sequence 8
1. Octanoyl-[acp] => [Lipoyl-carrier protein E2]-N6-octanoyl-L-lysine. Octanoyl-[acp] + Lipoyl-carrier protein E2 <=> [Lipoyl-carrier protein E2]-N6-octanoyl-L-lysine + Acyl-carrier protein (R12427, EC 2.3.1.181). Catalysed by lipoyl(octanoyl) transferase: Dred_0609.
2. [Lipoyl-carrier protein E2]-N6-octanoyl-L-lysine => Enzyme N6-(dihydrolipoyl)lysine. [Lipoyl-carrier protein E2]-N6-octanoyl-L-lysine + [Fe-S] cluster scaffold protein carrying a [4Fe-4S]2+ cluster + 2 S-Adenosyl-L-methionine + 2 Reduced [2Fe-2S] ferredoxin + 8 H+ <=> Enzyme N6-(dihydrolipoyl)lysine + [Fe-S] cluster scaffold protein + 2 Hydrogen sulfide + 4 Fe2+ + 2 L-Methionine + 2 5'-Deoxyadenosine + 2 Oxidized [2Fe-2S] ferredoxin (R12423, EC 2.8.1.8). Catalysed by lipoyl synthase: Dred_0610.
3. From the substrate of step 1: Octanoyl-[acp] => [Glycine cleavage system H]-N6-octanoyl-L-lysine. Octanoyl-[acp] + Glycine cleavage system H <=> [Glycine cleavage system H]-N6-octanoyl-L-lysine + Acyl-carrier protein (R12428, EC 2.3.1.181). Catalysed by lipoyl(octanoyl) transferase: Dred_0609.
4. [Glycine cleavage system H]-N6-octanoyl-L-lysine => Dihydrolipoylprotein. [Glycine cleavage system H]-N6-octanoyl-L-lysine + [Fe-S] cluster scaffold protein carrying a [4Fe-4S]2+ cluster + 2 S-Adenosyl-L-methionine + 2 Reduced [2Fe-2S] ferredoxin + 8 H+ <=> Dihydrolipoylprotein + [Fe-S] cluster scaffold protein + 2 Hydrogen sulfide + 4 Fe2+ + 2 L-Methionine + 2 5'-Deoxyadenosine + 2 Oxidized [2Fe-2S] ferredoxin (R12424, EC 2.8.1.8). Catalysed by lipoyl synthase: Dred_0610.

## Reaction sequence 9
1. Siroheme => 12,18-Didecarboxysiroheme. Siroheme <=> 12,18-Didecarboxysiroheme + 2 CO2 (R12000, EC 4.1.1.111). Catalysed by siroheme decarboxylase: Dred_2157, Dred_2158.
2. 12,18-Didecarboxysiroheme <=> Fe-coproporphyrin III (R12001). Catalysed by Fe-coproporphyrin III synthase: Dred_2161.
3. Fe-coproporphyrin III => Heme. Fe-coproporphyrin III + 2 S-Adenosyl-L-methionine <=> Heme + 2 CO2 + 2 5'-Deoxyadenosine + 2 L-Methionine (R12002, EC 1.3.98.6). Catalysed by AdoMet-dependent heme synthase: Dred_2159.

## Reaction sequence 10 (genes listed for only part of it)
1. Cob(II)yrinate a,c diamide => Adenosyl cobyrinate a,c diamide. 2 ATP + 2 Cob(II)yrinate a,c diamide + [Reduced NADPH---hemoprotein reductase] <=> 2 Triphosphate + 2 Adenosyl cobyrinate a,c diamide + [Oxidized NADPH---hemoprotein reductase] (R12184, EC 2.5.1.17). Catalysed by cob(I)alamin adenosyltransferase: Dred_0067, Dred_1767.
2. Adenosyl cobyrinate a,c diamide => Adenosyl cobyrinate hexaamide. Adenosyl cobyrinate a,c diamide + 4 L-Glutamine + 4 ATP + 4 H2O <=> Adenosyl cobyrinate hexaamide + 4 L-Glutamate + 4 Orthophosphate + 4 ADP (R05225, EC 6.3.5.10). Catalysed by adenosylcobyric acid synthase: Dred_2705.
3. Adenosyl cobyrinate hexaamide => Adenosyl cobinamide. ATP + Adenosyl cobyrinate hexaamide + (R)-1-Aminopropan-2-ol <=> ADP + Orthophosphate + Adenosyl cobinamide (R07302, EC 6.3.1.10). Catalysed by adenosylcobinamide-phosphate synthase: Dred_2704.
4. Adenosyl cobinamide => Adenosyl cobinamide phosphate. Adenosyl cobinamide + ATP <=> Adenosyl cobinamide phosphate + ADP (R05221, EC 2.7.1.156). Catalysed by adenosylcobinamide kinase / adenosylcobinamide-phosphate guanylyltransferase: Dred_1910. Alternatively: Adenosyl cobinamide + GTP <=> Adenosyl cobinamide phosphate + GDP (R06558, EC 2.7.1.156). Catalysed by adenosylcobinamide kinase / adenosylcobinamide-phosphate guanylyltransferase: Dred_1910.
  Alternative to steps 3-4: Adenosyl cobyrinate hexaamide => Adenosyl cobinamide phosphate. Adenosyl cobyrinate hexaamide + D-1-Aminopropan-2-ol O-phosphate + ATP <=> Adenosyl cobinamide phosphate + ADP + Orthophosphate (R06529, EC 6.3.1.10). Catalysed by adenosylcobinamide-phosphate synthase: Dred_2704.
5. Adenosyl cobinamide phosphate => Adenosine-GDP-cobinamide. Adenosyl cobinamide phosphate + GTP <=> Adenosine-GDP-cobinamide + Diphosphate (R05222, EC 2.7.7.62). Catalysed by adenosylcobinamide kinase / adenosylcobinamide-phosphate guanylyltransferase: Dred_1910.
6. New starting compound: Dimethylbenzimidazole => N1-(5-Phospho-alpha-D-ribosyl)-5,6-dimethylbenzimidazole. Nicotinate D-ribonucleotide + Dimethylbenzimidazole <=> Nicotinate + N1-(5-Phospho-alpha-D-ribosyl)-5,6-dimethylbenzimidazole + H+ (R04148, EC 2.4.2.21). Catalysed by nicotinate-nucleotide--dimethylbenzimidazole phosphoribosyltransferase: Dred_2728.
7. N1-(5-Phospho-alpha-D-ribosyl)-5,6-dimethylbenzimidazole => alpha-Ribazole. Reaction R04594. No gene is listed for this step.
8. Adenosine-GDP-cobinamide + alpha-Ribazole => Cobamide coenzyme. Cobamide coenzyme + GMP <=> Adenosine-GDP-cobinamide + alpha-Ribazole (R05223, EC 2.7.8.26). Catalysed by adenosylcobinamide-GDP ribazoletransferase: Dred_2703.

## Reaction sequence 11 (genes listed for only part of it)
1. GTP => 2,5-Diamino-6-(5-phospho-D-ribosylamino)pyrimidin-4(3H)-one. GTP + 4 H2O <=> Formate + 2,5-Diamino-6-(5-phospho-D-ribosylamino)pyrimidin-4(3H)-one + 2 Orthophosphate (R00425, EC 3.5.4.25). Catalysed by 3,4-dihydroxy 2-butanone 4-phosphate synthase / GTP cyclohydrolase II: Dred_2091.
2. 2,5-Diamino-6-(5-phospho-D-ribosylamino)pyrimidin-4(3H)-one => 5-Amino-6-(5'-phosphoribosylamino)uracil. 2,5-Diamino-6-(5-phospho-D-ribosylamino)pyrimidin-4(3H)-one + H2O <=> 5-Amino-6-(5'-phosphoribosylamino)uracil + Ammonia (R03459, EC 3.5.4.26). Catalysed by diaminohydroxyphosphoribosylaminopyrimidine deaminase / 5-amino-6-(5-phosphoribosylamino)uracil reductase: Dred_2093.
3. 5-Amino-6-(5'-phosphoribosylamino)uracil => 5-Amino-6-(5'-phospho-D-ribitylamino)uracil. 5-Amino-6-(5'-phospho-D-ribitylamino)uracil + NADP+ <=> 5-Amino-6-(5'-phosphoribosylamino)uracil + NADPH + H+ (R03458, EC 1.1.1.193). Catalysed by diaminohydroxyphosphoribosylaminopyrimidine deaminase / 5-amino-6-(5-phosphoribosylamino)uracil reductase: Dred_2093.
4. 5-Amino-6-(5'-phospho-D-ribitylamino)uracil => 5-Amino-6-(1-D-ribitylamino)uracil. Reaction R07280. No gene is listed for this step.
5. New starting compound: D-Ribulose 5-phosphate => L-3,4-Dihydroxybutan-2-one 4-phosphate. D-Ribulose 5-phosphate <=> L-3,4-Dihydroxybutan-2-one 4-phosphate + Formate (R07281, EC 4.1.99.12). Catalysed by 3,4-dihydroxy 2-butanone 4-phosphate synthase: Dred_0778; 3,4-dihydroxy 2-butanone 4-phosphate synthase / GTP cyclohydrolase II: Dred_2091.
6. 5-Amino-6-(1-D-ribitylamino)uracil + L-3,4-Dihydroxybutan-2-one 4-phosphate => 6,7-Dimethyl-8-(D-ribityl)lumazine. 5-Amino-6-(1-D-ribitylamino)uracil + L-3,4-Dihydroxybutan-2-one 4-phosphate <=> 6,7-Dimethyl-8-(D-ribityl)lumazine + 2 H2O + Orthophosphate (R04457, EC 2.5.1.78). Catalysed by 6,7-dimethyl-8-ribityllumazine synthase: Dred_2090.
7. 6,7-Dimethyl-8-(D-ribityl)lumazine => Riboflavin. 2 6,7-Dimethyl-8-(D-ribityl)lumazine <=> Riboflavin + 5-Amino-6-(1-D-ribitylamino)uracil (R00066, EC 2.5.1.9). Catalysed by riboflavin synthase: Dred_2092.
8. Riboflavin => FMN. ATP + Riboflavin <=> ADP + FMN (R00549, EC 2.7.1.26). Catalysed by riboflavin kinase / FMN adenylyltransferase: Dred_1953.
9. FMN => FAD. ATP + FMN <=> Diphosphate + FAD (R00161, EC 2.7.7.2). Catalysed by riboflavin kinase / FMN adenylyltransferase: Dred_1953.

## Reaction sequence 12 (genes listed for only part of it)
1. Sulfur-carrier protein => Adenylyl-[sulfur-carrier protein]. Sulfur-carrier protein + ATP <=> Adenylyl-[sulfur-carrier protein] + Diphosphate (R07459, EC 2.7.7.73). Catalysed by sulfur carrier protein ThiS adenylyltransferase: Dred_0075.
2. Adenylyl-[sulfur-carrier protein] => Thiocarboxy-[sulfur-carrier protein]. Reaction R07461. No gene is listed for this step.
3. New starting compound: L-Tyrosine => Iminoglycine. L-Tyrosine + S-Adenosyl-L-methionine + Reduced acceptor <=> Iminoglycine + 4-Cresol + 5'-Deoxyadenosine + L-Methionine + Acceptor (R10246, EC 4.1.99.19). Catalysed by 2-iminoacetate synthase: Dred_0074, Dred_2150.
4. 1-Deoxy-D-xylulose 5-phosphate + Iminoglycine + Thiocarboxy-[sulfur-carrier protein] => 2-[(2R,5Z)-2-Carboxy-4-methylthiazol-5(2H)-ylidene]ethyl phosphate. 1-Deoxy-D-xylulose 5-phosphate + Iminoglycine + Thiocarboxy-[sulfur-carrier protein] <=> 2-[(2R,5Z)-2-Carboxy-4-methylthiazol-5(2H)-ylidene]ethyl phosphate + Sulfur-carrier protein + 2 H2O (R10247, EC 2.8.1.10). Catalysed by thiazole synthase: Dred_0073.
5. 2-[(2R,5Z)-2-Carboxy-4-methylthiazol-5(2H)-ylidene]ethyl phosphate => 2-(2-Carboxy-4-methylthiazol-5-yl)ethyl phosphate. Reaction R09977. No gene is listed for this step.
6. New starting compound: Aminoimidazole ribotide => 4-Amino-2-methyl-5-(phosphooxymethyl)pyrimidine. Aminoimidazole ribotide + S-Adenosyl-L-methionine <=> 4-Amino-2-methyl-5-(phosphooxymethyl)pyrimidine + 5'-Deoxyadenosine + L-Methionine + Formate + CO (R03472, EC 4.1.99.17). Catalysed by phosphomethylpyrimidine synthase: Dred_2890.
7. 4-Amino-2-methyl-5-(phosphooxymethyl)pyrimidine => 4-Amino-5-hydroxymethyl-2-methylpyrimidine diphosphate. ATP + 4-Amino-2-methyl-5-(phosphooxymethyl)pyrimidine <=> ADP + 4-Amino-5-hydroxymethyl-2-methylpyrimidine diphosphate (R04509, EC 2.7.4.7). Catalysed by hydroxymethylpyrimidine/phosphomethylpyrimidine kinase: Dred_0071.
8. 4-Amino-5-hydroxymethyl-2-methylpyrimidine diphosphate + 2-(2-Carboxy-4-methylthiazol-5-yl)ethyl phosphate => Thiamin monophosphate. 4-Amino-5-hydroxymethyl-2-methylpyrimidine diphosphate + 2-(2-Carboxy-4-methylthiazol-5-yl)ethyl phosphate <=> Thiamin monophosphate + Diphosphate + CO2 (R10712, EC 2.5.1.3). Catalysed by thiamine-phosphate pyrophosphorylase: Dred_0076, Dred_0593.
9. Thiamin monophosphate => Thiamin diphosphate. ATP + Thiamin monophosphate <=> ADP + Thiamin diphosphate (R00617, EC 2.7.4.16). Catalysed by thiamine-monophosphate kinase: Dred_2889.

## Reaction sequence 13 (genes listed for only part of it)
1. L-Glutamyl-tRNA(Glu) => (S)-4-Amino-5-oxopentanoate. L-Glutamyl-tRNA(Glu) + NADPH + H+ <=> (S)-4-Amino-5-oxopentanoate + tRNA(Glu) + NADP+ (R04109, EC 1.2.1.70). Catalysed by glutamyl-tRNA reductase: Dred_2164.
2. (S)-4-Amino-5-oxopentanoate => 5-Aminolevulinate. 5-Aminolevulinate <=> (S)-4-Amino-5-oxopentanoate (R02272, EC 5.4.3.8). Catalysed by glutamate-1-semialdehyde 2,1-aminomutase: Dred_2156.
3. 5-Aminolevulinate => Porphobilinogen. 2 5-Aminolevulinate <=> Porphobilinogen + 2 H2O (R00036, EC 4.2.1.24). Catalysed by porphobilinogen synthase: Dred_2160.
4. Porphobilinogen => Hydroxymethylbilane. 4 Porphobilinogen + H2O <=> Hydroxymethylbilane + 4 Ammonia (R00084, EC 2.5.1.61). Catalysed by hydroxymethylbilane synthase: Dred_2163.
5. Hydroxymethylbilane => Uroporphyrinogen III. Hydroxymethylbilane <=> Uroporphyrinogen III + H2O (R03165, EC 4.2.1.75). Catalysed by uroporphyrinogen III methyltransferase / synthase: Dred_2162.
6. Uroporphyrinogen III => Precorrin 2. Reaction R03194 (Dred_2162), as in step 1 of reaction sequence 1.
7. Precorrin 2 => Sirohydrochlorin. Reaction R03947 (Dred_2165), as in step 2 of reaction sequence 1.
8. Sirohydrochlorin => Siroheme. Reaction R02864. No gene is listed for this step.

## Reaction sequence 14 (genes listed for only part of it)
1. Uroporphyrinogen III => Precorrin 2. Reaction R03194 (Dred_2162), as in step 1 of reaction sequence 1.
2. Precorrin 2 => Precorrin 3A. S-Adenosyl-L-methionine + Precorrin 2 <=> S-Adenosyl-L-homocysteine + Precorrin 3A + H+ (R03948, EC 2.1.1.130). Catalysed by precorrin-2/cobalt-factor-2 C20-methyltransferase: Dred_2735.
3. Precorrin 3A => Precorrin 3B. Reaction R05217. No gene is listed for this step.
4. Precorrin 3B => Precorrin 4. S-Adenosyl-L-methionine + Precorrin 3B <=> S-Adenosyl-L-homocysteine + Precorrin 4 (R05180, EC 2.1.1.131). Catalysed by precorrin-3B C17-methyltransferase / cobalt-factor III methyltransferase: Dred_2709.
5. Precorrin 4 => Precorrin 5. S-Adenosyl-L-methionine + Precorrin 4 <=> S-Adenosyl-L-homocysteine + Precorrin 5 (R05181, EC 2.1.1.133). Catalysed by precorrin-4/cobalt-precorrin-4 C11-methyltransferase: Dred_2711.
6. Precorrin 5 => Precorrin 6X. Reaction R05219. No gene is listed for this step.
7. Precorrin 6X => Precorrin 6Y. Precorrin 6Y + NADP+ <=> Precorrin 6X + NADPH + H+ (R05150, EC 1.3.1.54). Catalysed by precorrin-6A/cobalt-precorrin-6A reductase: Dred_2708.
8. Precorrin 6Y => Precorrin 8X. Reaction R05149. No gene is listed for this step.
9. Precorrin 8X <=> Hydrogenobyrinate (R05177, EC 5.4.99.61). Catalysed by precorrin-8X/cobalt-precorrin-8 methylmutase: Dred_2706.
10. Hydrogenobyrinate => Hydrogenobyrinate a,c diamide. Hydrogenobyrinate + 2 L-Glutamine + 2 ATP + 2 H2O <=> Hydrogenobyrinate a,c diamide + 2 Orthophosphate + 2 L-Glutamate + 2 ADP (R05224, EC 6.3.5.9). Catalysed by cobyrinic acid a,c-diamide synthase: Dred_2715, Dred_3196.
11. Hydrogenobyrinate a,c diamide => Cob(II)yrinate a,c diamide. Reaction R05227. No gene is listed for this step.

## Reaction sequence 15
1. L-Glutamine => Carbamoyl phosphate. 2 ATP + L-Glutamine + HCO3- + H2O <=> 2 ADP + Orthophosphate + L-Glutamate + Carbamoyl phosphate (R00575, EC 6.3.5.5). Catalysed by carbamoyl-phosphate synthase large subunit: Dred_0275, Dred_1684, Dred_2232; carbamoyl-phosphate synthase small subunit: Dred_1683.
2. Carbamoyl phosphate => N-Carbamoyl-L-aspartate. Carbamoyl phosphate + L-Aspartate <=> Orthophosphate + N-Carbamoyl-L-aspartate (R01397, EC 2.1.3.2). Catalysed by aspartate carbamoyltransferase catalytic subunit: Dred_1681.
3. N-Carbamoyl-L-aspartate => (S)-Dihydroorotate. (S)-Dihydroorotate + H2O <=> N-Carbamoyl-L-aspartate (R01993, EC 3.5.2.3). Catalysed by dihydroorotase: Dred_1682.
4. (S)-Dihydroorotate => Orotate. (S)-Dihydroorotate + NAD+ <=> Orotate + H+ + NADH (R01869, EC 1.3.1.14). Catalysed by dihydroorotate dehydrogenase electron transfer subunit: Dred_1685; dihydroorotate dehydrogenase (NAD+) catalytic subunit: Dred_1686.
5. Orotate + 5-Phospho-alpha-D-ribose 1-diphosphate => Orotidine 5'-phosphate. Orotidine 5'-phosphate + Diphosphate <=> Orotate + 5-Phospho-alpha-D-ribose 1-diphosphate (R01870, EC 2.4.2.10). Catalysed by orotate phosphoribosyltransferase: Dred_1689.
6. Orotidine 5'-phosphate => UMP. Orotidine 5'-phosphate <=> UMP + CO2 (R00965, EC 4.1.1.23). Catalysed by orotidine-5'-phosphate decarboxylase: Dred_1687.

## Reaction sequence 16 (genes listed for only part of it)
1. Malonyl-[acyl-carrier protein] => Malonyl-[acp] methyl ester. Reaction R09543. No gene is listed for this step.
2. Malonyl-[acp] methyl ester => 3-Ketoglutaryl-[acp] methyl ester. Malonyl-[acp] methyl ester + Malonyl-[acyl-carrier protein] <=> 3-Ketoglutaryl-[acp] methyl ester + CO2 + Acyl-carrier protein (R10115, EC 2.3.1.179). Catalysed by 3-oxoacyl-[acyl-carrier-protein] synthase II: Dred_2070.
3. 3-Ketoglutaryl-[acp] methyl ester => 3-Hydroxyglutaryl-[acp] methyl ester. 3-Ketoglutaryl-[acp] methyl ester + NADPH + H+ <=> 3-Hydroxyglutaryl-[acp] methyl ester + NADP+ (R10116, EC 1.1.1.100). Catalysed by 3-oxoacyl-[acyl-carrier protein] reductase: Dred_2072.
4. 3-Hydroxyglutaryl-[acp] methyl ester => Enoylglutaryl-[acp] methyl ester. 3-Hydroxyglutaryl-[acp] methyl ester <=> Enoylglutaryl-[acp] methyl ester + H2O (R10117, EC 4.2.1.59). Catalysed by 3-hydroxyacyl-[acyl-carrier-protein] dehydratase: Dred_3103.
5. Enoylglutaryl-[acp] methyl ester => Glutaryl-[acp] methyl ester. Reaction R10118. No gene is listed for this step.
6. Glutaryl-[acp] methyl ester => 3-Ketopimeloyl-[acp] methyl ester. Glutaryl-[acp] methyl ester + Malonyl-[acyl-carrier protein] <=> 3-Ketopimeloyl-[acp] methyl ester + CO2 + Acyl-carrier protein (R10119, EC 2.3.1.179). Catalysed by 3-oxoacyl-[acyl-carrier-protein] synthase II: Dred_2070.
7. 3-Ketopimeloyl-[acp] methyl ester => 3-Hydroxypimeloyl-[acp] methyl ester. 3-Ketopimeloyl-[acp] methyl ester + NADPH + H+ <=> 3-Hydroxypimeloyl-[acp] methyl ester + NADP+ (R10120, EC 1.1.1.100). Catalysed by 3-oxoacyl-[acyl-carrier protein] reductase: Dred_2072.
8. 3-Hydroxypimeloyl-[acp] methyl ester => Enoylpimeloyl-[acp] methyl ester. 3-Hydroxypimeloyl-[acp] methyl ester <=> Enoylpimeloyl-[acp] methyl ester + H2O (R10121, EC 4.2.1.59). Catalysed by 3-hydroxyacyl-[acyl-carrier-protein] dehydratase: Dred_3103.
9. Enoylpimeloyl-[acp] methyl ester => Pimeloyl-[acyl-carrier protein] methyl ester. Reaction R10122. No gene is listed for this step.
10. Pimeloyl-[acyl-carrier protein] methyl ester => Pimeloyl-[acyl-carrier protein]. Reaction R09725. No gene is listed for this step.

## Reaction sequence 17 (genes listed for only part of it)
1. Chorismate => 3-[(1-Carboxyvinyl)oxy]benzoate. Chorismate <=> 3-[(1-Carboxyvinyl)oxy]benzoate + H2O (R10666, EC 4.2.1.151). Catalysed by chorismate dehydratase: Dred_2194.
2. 3-[(1-Carboxyvinyl)oxy]benzoate => 6-Amino-6-deoxyfutalosine. S-Adenosyl-L-methionine + 3-[(1-Carboxyvinyl)oxy]benzoate + H2O <=> 6-Amino-6-deoxyfutalosine + L-Methionine + HCO3- (R10667, EC 2.5.1.120). Catalysed by aminodeoxyfutalosine synthase: Dred_2195.
3. 6-Amino-6-deoxyfutalosine => Futalosine. Reaction R10695. No gene is listed for this step.
4. Futalosine => Dehypoxanthine futalosine. Futalosine + H2O <=> Dehypoxanthine futalosine + Hypoxanthine (R08587, EC 3.2.2.26). Catalysed by futalosine hydrolase: Dred_3235.
5. Dehypoxanthine futalosine => Cyclic dehypoxanthine futalosine. Dehypoxanthine futalosine + S-Adenosyl-L-methionine <=> Cyclic dehypoxanthine futalosine + 5'-Deoxyadenosine + L-Methionine (R08588, EC 1.21.98.1). Catalysed by cyclic dehypoxanthinyl futalosine synthase: Dred_2193.
6. Cyclic dehypoxanthine futalosine => 1,4-Dihydroxy-6-naphthoate. Cyclic dehypoxanthine futalosine <=> 1,4-Dihydroxy-6-naphthoate + Glycerone (R08589, EC 4.1.99.29). Catalysed by 5,8-dihydroxy-2-naphthoate synthase: Dred_3234.

## Reaction sequence 18 (genes listed for only part of it)
1. GTP => (8S)-3',8-Cyclo-7,8-dihydroguanosine 5'-triphosphate. GTP + S-Adenosyl-L-methionine + Reduced acceptor <=> (8S)-3',8-Cyclo-7,8-dihydroguanosine 5'-triphosphate + 5'-Deoxyadenosine + L-Methionine + Acceptor (R09394, EC 4.1.99.22). Catalysed by GTP 3',8-cyclase: Dred_2268.
2. (8S)-3',8-Cyclo-7,8-dihydroguanosine 5'-triphosphate => Precursor Z. (8S)-3',8-Cyclo-7,8-dihydroguanosine 5'-triphosphate + H2O <=> Precursor Z + Diphosphate (R11372, EC 4.6.1.17). Catalysed by cyclic pyranopterin monophosphate synthase: Dred_2267.
3. Precursor Z => Molybdopterin. Reaction R09395. No gene is listed for this step.
4. Molybdopterin => Adenylated molybdopterin. ATP + Molybdopterin <=> Diphosphate + Adenylated molybdopterin (R09726, EC 2.7.7.75). Catalysed by molybdopterin adenylyltransferase: Dred_2875.
5. Adenylated molybdopterin => Molybdoenzyme molybdenum cofactor. Adenylated molybdopterin + Molybdate <=> Molybdoenzyme molybdenum cofactor + AMP + H2O (R09735, EC 2.10.1.1). Catalysed by molybdopterin molybdotransferase: Dred_2878, Dred_2879.

## Further reactions
  L-Glutamate => L-Glutamyl-tRNA(Glu). tRNA(Glu) + L-Glutamate + ATP <=> L-Glutamyl-tRNA(Glu) + Diphosphate + AMP (R05578, EC 6.1.1.24). Catalysed by nondiscriminating glutamyl-tRNA synthetase: Dred_0191.
  1,4-Dihydroxy-2-naphthoate + all-trans-Polyprenyl diphosphate => Demethylmenaquinol. all-trans-Polyprenyl diphosphate + 1,4-Dihydroxy-2-naphthoate <=> Demethylmenaquinol + Diphosphate + CO2 (R10757, EC 2.5.1.74). Catalysed by 1,4-dihydroxy-2-naphthoate polyprenyltransferase: Dred_2781.
  Demethylmenaquinol => Menaquinol. Demethylmenaquinol + S-Adenosyl-L-methionine <=> Menaquinol + S-Adenosyl-L-homocysteine (R09736, EC 2.1.1.163). Catalysed by demethylmenaquinone methyltransferase / 2-methoxy-6-polyprenyl-1,4-benzoquinol methylase: Dred_2198.
  4-Hydroxybenzoate + all-trans-Polyprenyl diphosphate => 4-Hydroxy-3-polyprenylbenzoate. all-trans-Polyprenyl diphosphate + 4-Hydroxybenzoate <=> 4-Hydroxy-3-polyprenylbenzoate + Diphosphate (R05000, EC 2.5.1.39). Catalysed by 4-hydroxybenzoate polyprenyltransferase: Dred_2196.
  4-Hydroxy-3-polyprenylbenzoate => 2-Polyprenylphenol. 2-Polyprenylphenol + CO2 <=> 4-Hydroxy-3-polyprenylbenzoate (R04985, EC 4.1.1.98). Catalysed by 4-hydroxy-3-polyprenylbenzoate decarboxylase: Dred_2197; flavin prenyltransferase: Dred_2477.
  2-Methoxy-6-all-trans-polyprenyl-1,4-benzoquinol => 5-Methoxy-2-methyl-3-(all-trans-polyprenyl)benzene-1,4-diol. S-Adenosyl-L-methionine + 2-Methoxy-6-all-trans-polyprenyl-1,4-benzoquinol <=> S-Adenosyl-L-homocysteine + 5-Methoxy-2-methyl-3-(all-trans-polyprenyl)benzene-1,4-diol (R09737, EC 2.1.1.201). Catalysed by demethylmenaquinone methyltransferase / 2-methoxy-6-polyprenyl-1,4-benzoquinol methylase: Dred_2198.
  7,8-Dihydroneopterin => 6-(Hydroxymethyl)-7,8-dihydropterin. 7,8-Dihydroneopterin <=> Glycolaldehyde + 6-(Hydroxymethyl)-7,8-dihydropterin (R03504, EC 4.1.2.25). Catalysed by 7,8-dihydroneopterin aldolase/epimerase/oxygenase: Dred_0155.
  6-(Hydroxymethyl)-7,8-dihydropterin => Dihydropteroate. 6-(Hydroxymethyl)-7,8-dihydropterin + 4-Aminobenzoate <=> Dihydropteroate + H2O (R03066, EC 2.5.1.15). Catalysed by dihydropteroate synthase: Dred_0154.
  6-Hydroxymethyl-7,8-dihydropterin diphosphate => Dihydropteroate. 6-Hydroxymethyl-7,8-dihydropterin diphosphate + 4-Aminobenzoate <=> Diphosphate + Dihydropteroate (R03067, EC 2.5.1.15). Catalysed by dihydropteroate synthase: Dred_0154.
  Dihydropteroate => Dihydrofolate. ATP + Dihydropteroate + L-Glutamate <=> ADP + Orthophosphate + Dihydrofolate (R02237, EC 6.3.2.12, 6.3.2.17). Catalysed by dihydrofolate synthase / folylpolyglutamate synthase: Dred_2552.
  D-Glucose 1-phosphate => UDP-glucose. UTP + D-Glucose 1-phosphate <=> Diphosphate + UDP-glucose (R00289, EC 2.7.7.9). Catalysed by UTP--glucose-1-phosphate uridylyltransferase: Dred_3101.
  UDP-glucose => UDP-glucuronate. UDP-glucose + H2O + 2 NAD+ <=> UDP-glucuronate + 2 NADH + 2 H+ (R00286, EC 1.1.1.22). Catalysed by UDPglucose 6-dehydrogenase: Dred_3027.
  Thiamine => Thiamin diphosphate. ATP + Thiamine <=> AMP + Thiamin diphosphate (R00619, EC 2.7.6.2). Catalysed by thiamine pyrophosphokinase: Dred_3202.
  Dethiobiotin => Biotin. Dethiobiotin + Sulfur donor + 2 S-Adenosyl-L-methionine + 2 e- + 2 H+ <=> Biotin + 2 L-Methionine + 2 5'-Deoxyadenosine (R01078, EC 2.8.1.6). Catalysed by biotin synthase: Dred_0430, Dred_2151.
  Phosphoenolpyruvate => (2R)-O-Phospho-3-sulfolactate. (2R)-O-Phospho-3-sulfolactate <=> Sulfite + Phosphoenolpyruvate (R07476, EC 4.4.1.19). Catalysed by phosphosulfolactate synthase: Dred_1677.
  (2R)-O-Phospho-3-sulfolactate => (2R)-3-Sulfolactate. (2R)-O-Phospho-3-sulfolactate + H2O <=> (2R)-3-Sulfolactate + Orthophosphate (R05789, EC 3.1.3.71). Catalysed by 2-phosphosulfolactate phosphatase: Dred_2444.
  D-Ribose 5-phosphate + D-Glyceraldehyde 3-phosphate + L-Glutamine => Pyridoxal phosphate. D-Ribose 5-phosphate + D-Glyceraldehyde 3-phosphate + L-Glutamine <=> Pyridoxal phosphate + L-Glutamate + 3 H2O + Orthophosphate (R10089, EC 4.3.3.6). Catalysed by pyridoxal 5'-phosphate synthase pdxS subunit: Dred_0010, Dred_0415, Dred_0617; pyridoxal 5'-phosphate synthase pdxT subunit: Dred_0011.
  GTP => 7,8-Dihydroneopterin 3'-triphosphate. GTP + H2O <=> 7,8-Dihydroneopterin 3'-triphosphate + Formate (R00424, EC 3.5.4.16). Catalysed by GTP cyclohydrolase IA: Dred_1758.
  7,8-Dihydroneopterin 3'-triphosphate => 6-Pyruvoyltetrahydropterin. 7,8-Dihydroneopterin 3'-triphosphate <=> 6-Pyruvoyltetrahydropterin + Triphosphate (R04286, EC 4.2.3.12). Catalysed by 6-pyruvoyltetrahydropterin/6-carboxytetrahydropterin synthase: Dred_1754.
  4-Methyl-5-(2-phosphooxyethyl)thiazole + 4-Amino-5-hydroxymethyl-2-methylpyrimidine diphosphate => Thiamin monophosphate. 4-Amino-5-hydroxymethyl-2-methylpyrimidine diphosphate + 4-Methyl-5-(2-phosphooxyethyl)thiazole <=> Diphosphate + Thiamin monophosphate (R03223, EC 2.5.1.3). Catalysed by thiamine-phosphate pyrophosphorylase: Dred_0076, Dred_0593.
  NAD+ => NADP+. ATP + NAD+ <=> ADP + NADP+ (R00104, EC 2.7.1.23). Catalysed by NAD+ kinase: Dred_1081.
  6-Hydroxymethyl-7,8-dihydropterin diphosphate => N-[(7,8-Dihydropterin-6-yl)methyl]-4-(beta-D-ribofuranosyl)aniline 5'-phosphate. 6-Hydroxymethyl-7,8-dihydropterin diphosphate + 4-(beta-D-Ribofuranosyl)aniline 5'-phosphate <=> N-[(7,8-Dihydropterin-6-yl)methyl]-4-(beta-D-ribofuranosyl)aniline 5'-phosphate + Diphosphate (R10339, EC 2.5.1.105). Catalysed by 7,8-dihydropterin-6-yl-methyl-4-(beta-D-ribofuranosyl)aminobenzene 5'-phosphate synthase: Dred_1434, Dred_2374.
  Tetrahydrofolate <=> THF-L-glutamate. ATP + Tetrahydrofolate + L-Glutamate <=> ADP + Orthophosphate + THF-L-glutamate (R00942, EC 6.3.2.17). Catalysed by dihydrofolate synthase / folylpolyglutamate synthase: Dred_2552.
  UDP-glucuronate <=> UDP-D-galacturonate (R01385, EC 5.1.3.6). Catalysed by UDP-glucuronate 4-epimerase: Dred_3026.
  4-Amino-5-hydroxymethyl-2-methylpyrimidine => 4-Amino-2-methyl-5-(phosphooxymethyl)pyrimidine. ATP + 4-Amino-5-hydroxymethyl-2-methylpyrimidine <=> ADP + 4-Amino-2-methyl-5-(phosphooxymethyl)pyrimidine (R03471, EC 2.7.1.49). Catalysed by hydroxymethylpyrimidine/phosphomethylpyrimidine kinase: Dred_0071.
  5-(2-Hydroxyethyl)-4-methylthiazole => 4-Methyl-5-(2-phosphooxyethyl)thiazole. ATP + 5-(2-Hydroxyethyl)-4-methylthiazole <=> ADP + 4-Methyl-5-(2-phosphooxyethyl)thiazole (R04448, EC 2.7.1.50). Catalysed by hydroxyethylthiazole kinase: Dred_0594.
  Enzyme N6-(dihydrolipoyl)lysine <=> Enzyme N6-(lipoyl)lysine. Enzyme N6-(dihydrolipoyl)lysine + NAD+ <=> Enzyme N6-(lipoyl)lysine + NADH + H+ (R07618, EC 1.8.1.4). Catalysed by dihydrolipoyl dehydrogenase: Dred_0365, Dred_0608, Dred_2832.
  L-Methionine => S-Adenosyl-L-methionine. Orthophosphate + Diphosphate + S-Adenosyl-L-methionine <=> ATP + L-Methionine + H2O (R00177, EC 2.5.1.6). Catalysed by S-adenosylmethionine synthetase: Dred_3096.
  Nicotinate => Nicotinate D-ribonucleotide. Nicotinate D-ribonucleotide + Diphosphate + ADP + Orthophosphate <=> Nicotinate + 5-Phospho-alpha-D-ribose 1-diphosphate + ATP + H2O + H+ (R01724, EC 6.3.4.21). Catalysed by nicotinate phosphoribosyltransferase: Dred_1365.
  Cob(I)alamin => Cobamide coenzyme. ATP + Cob(I)alamin <=> Triphosphate + Cobamide coenzyme (R01492, EC 2.5.1.154, 2.5.1.17). Catalysed by ethanolamine utilization cobalamin adenosyltransferase: Dred_1300; cob(I)alamin adenosyltransferase: Dred_0067, Dred_1767.
  L-Cysteine => [Enzyme]-S-sulfanylcysteine. [Enzyme]-cysteine + L-Cysteine <=> [Enzyme]-S-sulfanylcysteine + L-Alanine (R07460, EC 2.8.1.7). Catalysed by cysteine desulfurase: Dred_0764, Dred_1001.
  THF-polyglutamate <=> THF-polyglutamate. ATP + THF-polyglutamate(n) + L-Glutamate <=> ADP + Orthophosphate + THF-polyglutamate(n+1) (R04241, EC 6.3.2.17). Catalysed by dihydrofolate synthase / folylpolyglutamate synthase: Dred_2552.

## Other genes on the map
  Dred_0156: 2-amino-4-hydroxy-6-hydroxymethyldihydropteridine pyrophosphokinase [K00950; EC 2.7.6.3]

The pathway described above: Biosynthesis of cofactors - Desulforamulus reducens
KEGG pathway drm01240
Class: Pathway map

## Modules complete in this genome
  Adenine ribonucleotide biosynthesis, IMP => ADP,ATP (M00049)
  Pyrimidine ribonucleotide biosynthesis, UMP => UDP/UTP,CDP/CTP (M00052)
  C1-unit interconversion, prokaryotes (M00140)
  NAD biosynthesis, aspartate => quinolinate => NAD (M00115)
  Pantothenate biosynthesis, valine/L-aspartate => pantothenate (M00119)
  Coenzyme A biosynthesis, pantothenate => CoA (M00120)
  Heme biosynthesis, archaea, siroheme => heme (M00847)
  Lipoic acid biosynthesis, plants and bacteria, octanoyl-ACP => dihydrolipoyl-E2/H (M00881)
  Pyridoxal phosphate biosynthesis, R5P + glyceraldehyde-3P + glutamine => pyridoxal-P (M00916)
  Cobalamin biosynthesis, anaerobic, uroporphyrinogen III => sirohydrochlorin => cobyrinate a,c-diamide (M00924)
